Terpenoid backbone biosynthesis in Streptococcus sanguinis (strain SK36)
Subsystem of Path2Models BMID000000140226, a genome-scale metabolic model of Streptococcus sanguinis (strain SK36). It holds 19 reactions and 18 genes.
The model assigns no subsystems; reactions are grouped by the KEGG pathway of their KEGG reaction, so a group may be only a fragment of its pathway. Arrows are two-way because the pipeline did not curate directions.

- H(+) + CoA + (3S)-3-hydroxy-3-methylglutaryl-CoA(5-) <=> acetoacetyl-CoA(4-) + H2O + acetyl-CoA(4-) in the intracellular. acetyl-CoA:acetoacetyl-CoA C-acetyltransferase (thioester-hydrolysing, carboxymethyl-forming) (EC 2.3.3.10, 4.1.3.5), encoded by SSA_0338. KEGG R01978.
- 2 H(+) + 2 NADH(2-) + (3S)-3-hydroxy-3-methylglutaryl-CoA(5-) <=> CoA + (R)-mevalonate + 2 NAD(+) in the intracellular. (R)-Mevalonate:NAD+ oxidoreductase (CoA-acetylating) (EC 1.1.1.88), encoded by SSA_0337. KEGG R02081.
- H(+) + (R)-5-phosphonatomevalonate(3-) + ADP <=> ATP + (R)-mevalonate in the intracellular. ATP:(R)-mevalonate 5-phosphotransferase (EC 2.7.1.36), encoded by SSA_0333 or MetaCyc_GHEN_361_MONOMER. KEGG R02245.
- 2 H(+) + (3S)-3-hydroxy-3-methylglutaryl-CoA(5-) + 2 NADPH <=> CoA + (R)-mevalonate + 2 NADP(+) in the intracellular. (R)-Mevalonate:NADP+ oxidoreductase (CoA acylating) (EC 1.1.1.34), encoded by SSA_0337 or MetaCyc_GHEN_365_MONOMER. KEGG R02082.
- H2O + NADP(+) + Isopentenyl diphosphate <=> H(+) + NADPH + 1-hydroxy-2-methyl-2-(E)-butenyl 4-diphosphate in the intracellular. isopentenyl-diphosphate:NAD(P)+ oxidoreductase (EC 1.17.1.2), no gene assigned. KEGG R05884.
- Dimethylallyl diphosphate + H2O + NADP(+) <=> H(+) + NADPH + 1-hydroxy-2-methyl-2-(E)-butenyl 4-diphosphate in the intracellular. dimethyallyl diphosphate:NADP+ oxidoreductase (EC 1.17.1.2), no gene assigned. KEGG R07219.
- H(+) + 2-C-methyl-D-erythritol 2,4-cyclic diphosphate(2-) + 2 reduced ferredoxin <=> 2 oxidized ferredoxin + H2O + 1-hydroxy-2-methyl-2-(E)-butenyl 4-diphosphate in the intracellular. (E)-4-hydroxy-3-methylbut-2-en-1-yl-diphosphate:oxidized ferredoxin oxidoreductase (hydrating) (EC 1.17.7.1), no gene assigned. KEGG R08689.
- H(+) + NADPH + 1-deoxy-D-xylulose 5-phosphate(2-) <=> 2-C-methyl-D-erythritol 4-phosphate(2-) + NADP(+) in the intracellular. 1-Deoxy-D-xylulose-5-phosphate isomeroreductase (EC 1.1.1.267), no gene assigned. KEGG R05688.
- H(+) + diphosphate(3-) + 4-CDP-2-C-methyl-D-erythritol(2-) <=> H(+) + 2-C-methyl-D-erythritol 4-phosphate(2-) + CTP(3-) in the intracellular. CTP: 2-C-Methyl-D-erythritol 4-phosphate cytidylyltransferase (EC 2.7.7.60), encoded by SSA_2214 or MetaCyc_GHEN_2184_MONOMER. KEGG R05633.
- Dimethylallyl diphosphate <=> Isopentenyl diphosphate in the intracellular. Isopentenyl-diphosphate delta3-delta2-isomerase (EC 5.3.3.2), encoded by SSA_0336 or MetaCyc_GHEN_364_MONOMER. KEGG R01123.
- H(+) + CO(2) + ADP + Isopentenyl diphosphate + phosphate <=> ATP + (R)-Mevalonate-5-diphosphate in the intracellular. ATP:(R)-5-diphosphomevalonate carboxy-lyase (adding ATP; isopentenyl-diphosphate-forming) (EC 4.1.1.33), encoded by SSA_0334 or MetaCyc_GHEN_362_MONOMER. KEGG R01121.
- (R)-Mevalonate-5-diphosphate + ADP <=> H(+) + ATP + (R)-5-phosphonatomevalonate(3-) in the intracellular. ATP:(R)-5-phosphomevalonate phosphotransferase (EC 2.7.4.2), encoded by SSA_0335 or MetaCyc_GHEN_363_MONOMER. KEGG R03245.
- Dimethylallyl diphosphate + Isopentenyl diphosphate <=> Geranyl diphosphate + diphosphate(3-) in the intracellular. GPPSYN-RXN (EC 2.5.1.1, 2.5.1.10, 2.5.1.29), encoded by SSA_0676 or MetaCyc_GHEN_1003_MONOMER. KEGG R01658.
- Geranyl diphosphate + Isopentenyl diphosphate <=> diphosphate(3-) + Farnesyl diphosphate in the intracellular. Geranyl-diphosphate:isopentenyl-diphosphate geranyltrans-transferase (EC 2.5.1.1, 2.5.1.10, 2.5.1.29), encoded by SSA_0676 or MetaCyc_GHEN_1003_MONOMER or MetaCyc_GHEN_685_MONOMER. KEGG R02003.
- Farnesyl diphosphate + 8 Isopentenyl diphosphate <=> 8 diphosphate(3-) + Undecaprenyl diphosphate in the intracellular. (2E,6E)-farnesyl-diphosphate:isopentenyl-diphosphate cistransferase (adding 8 isopentenyl units) (EC 2.5.1.31), encoded by SSA_2073 or MetaCyc_GHEN_2045_MONOMER. KEGG R06447.
- Farnesyl diphosphate + Isopentenyl diphosphate <=> diphosphate(3-) + Geranylgeranyl diphosphate in the intracellular. trans,trans-Farnesyl-diphosphate:isopentenyl-diphosphate farnesyltranstransferase (EC 2.5.1.29), encoded by SSA_0676. KEGG R02061.
- H(+) + 4-CDP-2-C-methyl-D-erythritol 2-phosphate + ADP <=> 4-CDP-2-C-methyl-D-erythritol(2-) + ATP in the intracellular. ATP:4-(Cytidine 5'-diphospho)-2-C-methyl-D-erythritol 2-phosphotransferase (EC 2.7.1.148), no gene assigned. KEGG R05634.
- 4-CDP-2-C-methyl-D-erythritol 2-phosphate <=> 2-C-methyl-D-erythritol 2,4-cyclic diphosphate(2-) + CMP in the intracellular. 2-Phospho-4-(cytidine 5'-diphospho)-2-C-methyl-D-erythritol CMP-lyase (cyclizing) (EC 4.6.1.12), encoded by MetaCyc_GHEN_2184_MONOMER. KEGG R05637.
- H(+) + pyruvate + D-glyceraldehyde 3-phosphate <=> CO(2) + 1-deoxy-D-xylulose 5-phosphate(2-) in the intracellular. 1-Deoxy-D-xylulose-5-phosphate pyruvate-lyase (carboxylating) (EC 2.2.1.7), no gene assigned. KEGG R05636.

Genes: SSA_0338, SSA_2214, MetaCyc_GHEN_2184_MONOMER, SSA_0333, MetaCyc_GHEN_361_MONOMER, SSA_0337, SSA_0336, MetaCyc_GHEN_364_MONOMER, SSA_0334, MetaCyc_GHEN_362_MONOMER, SSA_0335, MetaCyc_GHEN_363_MONOMER, SSA_0676, MetaCyc_GHEN_1003_MONOMER, MetaCyc_GHEN_685_MONOMER, SSA_2073, MetaCyc_GHEN_2045_MONOMER, MetaCyc_GHEN_365_MONOMER